AGORA2 Salmonella enterica subsp enterica serovar Typhimurium str STm9: Purine synthesis
Organism: Salmonella enterica subsp enterica serovar Typhimurium str STm9
13 reactions and 13 genes.

reaction | equation | compartment | EC | gene rule | PMID
adenylsuccinate lyase | N6-(1,2-Dicarboxyethyl)-AMP ⇌ AMP + Fumarate | cytosol | 4.3.2.2 | (WP_000423763.1 or B577_RS29610) or (B577_RS29610 or WP_000423763.1) | -
adenylosuccinate lyase | (S)-2-[5-Amino-1-(5-phospho-D-ribosyl)imidazole-4-carboxamido]succinate ⇌ 5-Amino-1-(5-Phospho-D-ribosyl)imidazole-4-carboxamide + Fumarate | cytosol | 4.3.2.2 | (WP_000423763.1 or B577_RS29610) or (B577_RS29610 or WP_000423763.1) | -
Phosphoribosylaminoimidazolecarboxamide Formyltransferase | 10-Formyltetrahydrofolate + 5-Amino-1-(5-Phospho-D-ribosyl)imidazole-4-carboxamide ⇌ 5-Formamido-1-(5-phospho-D-ribosyl)imidazole-4-carboxamide + 5,6,7,8-Tetrahydrofolate | cytosol | 2.1.2.3 | 1218149.3.4051_12.peg | -
IMP Cyclohydrolase | H2O + IMP ⇌ 5-Formamido-1-(5-phospho-D-ribosyl)imidazole-4-carboxamide | cytosol | 2.1.2.3, 3.5.4.10 | 1218149.3.4051_12.peg | -
Glutamine Phosphoribosyldiphosphate Amidotransferase | L-glutamine + H2O + 5-Phospho-alpha-D-ribose 1-diphosphate → L-glutamate + Diphosphate + 5-Phospho-beta-D-ribosylamine | cytosol | 2.4.2.14 | 1218149.3.2390.peg | -
phosphoribosylglycinamide synthetase | ATP + Glycine + 5-Phospho-beta-D-ribosylamine → ADP + N1-(5-Phospho-D-ribosyl)glycinamide + H+ + phosphate | cytosol | 6.3.4.13 | 1218149.3.4050.peg | -
phosphoribosylglycinamide formyltransferase, irreversible | 10-Formyltetrahydrofolate + N1-(5-Phospho-D-ribosyl)glycinamide → N2-Formyl-N1-(5-phospho-D-ribosyl)glycinamide + H+ + 5,6,7,8-Tetrahydrofolate | cytosol | 2.1.2.2 | 1218149.3.2530_3.peg | -
Phosphoribosylformylglycinamidine Synthase | ATP + N2-Formyl-N1-(5-phospho-D-ribosyl)glycinamide + L-glutamine + H2O → ADP + 2-(Formamido)-N1-(5-phospho-D-ribosyl)acetamidine + L-glutamate + H+ + phosphate | cytosol | 6.3.5.3 | 1218149.3.2602_5_6.peg or 1218149.3.2602_5_6.peg | -
phosphoribosylaminoimidazole synthase | ATP + 2-(Formamido)-N1-(5-phospho-D-ribosyl)acetamidine → ADP + 5-amino-1-(5-phospho-D-ribosyl)imidazole + 2 H+ + phosphate | cytosol | 6.3.3.1 | 1218149.3.2529_8.peg | -
Phosphoribosylaminoimidazole carboxylase | 5-amino-1-(5-phospho-D-ribosyl)imidazole + ATP + Bicarbonate → 5-amino-1-(5-phospho-D-ribosyl)imidazole-4-carboxylate + ADP + H+ + phosphate | cytosol | 4.1.1.21 | 1218149.3.511_15.peg | -
phosphoribosylaminoimidazolesuccinocarboxamide synthase | 5-amino-1-(5-phospho-D-ribosyl)imidazole-4-carboxylate + L-aspartate + ATP → (S)-2-[5-Amino-1-(5-phospho-D-ribosyl)imidazole-4-carboxamido]succinate + ADP + H+ + phosphate | cytosol | 6.3.2.6 | 1218149.3.2516_10.peg | -
GAR transformylase-T | ATP + Formate + N1-(5-Phospho-D-ribosyl)glycinamide → ADP + N2-Formyl-N1-(5-phospho-D-ribosyl)glycinamide + H+ + phosphate | cytosol | 2.1.2.- | B577_RS39315 or WP_000173431.1 | -
Insosine Kinase | ATP + Inosine → ADP + H+ + IMP | cytosol | 2.7.1.73 | B577_RS36200 | -

Genes: WP_000423763.1, B577_RS29610, 1218149.3.4051_12.peg, 1218149.3.511_15.peg, 1218149.3.2530_3.peg, B577_RS39315, WP_000173431.1, 1218149.3.2390.peg, B577_RS36200, 1218149.3.4050.peg, 1218149.3.2529_8.peg, 1218149.3.2516_10.peg, 1218149.3.2602_5_6.peg